One subsystem of AGORA2 Lactobacillus crispatus CTV 05, a genome-scale metabolic model of Lactobacillus crispatus CTV 05, version 2.01: 11 reactions and 14 genes.
Reactions are grouped by the subsystem they have in other AGORA2 strains.

1. 3-Mercaptolactate:NAD+ Oxidoreductase, EC 1.1.1.27
   3-Mercaptolactate + NAD+ <-> H+ + 3-mercaptopyruvate + NADH  (cytoplasm)
   Genes: WP_005721100.1 or E6A57_RS04900 or LBKG_RS09025 or LBKG_RS02825

2. L-methionine-S-oxide reductase, reversible, EC 1.8.4.13, 1.8.4.14
   L-Methionine Sulfoxide + Reduced thioredoxin <-> H2O + L-methionine + Oxidized thioredoxin  (cytoplasm)
   Genes: LBKG_RS07885

3. Methionine Adenosyltransferase, EC 2.5.1.6
   ATP + H2O + L-methionine -> S-Adenosyl-L-methionine + phosphate + Diphosphate  (cytoplasm)

4. Methyltransferase, EC 2.1.1.-
   5 Methyltetrahydropteroyltri L glutamate + S-Adenosyl-L-homocysteine + H+ <-> S-Adenosyl-L-methionine + Tetrahydropteroyltri L glutamate  (cytoplasm)
   Genes: WP_005727432.1

5. homocysteine S-methyltransferase, EC 2.1.1.10
   S-Adenosyl-L-methionine + L-homocysteine -> S-Adenosyl-L-homocysteine + H+ + L-methionine  (cytoplasm)
   Genes: mmuM or LBKG_RS03730 or LBKG_RS03790

6. Adenosylhomocysteinase, EC 3.3.1.1
   S-Adenosyl-L-homocysteine + H2O <-> Adenosine + L-homocysteine  (cytoplasm)
   Genes: WP_005719664.1

7. Homocysteine Methyltransferase, EC 2.1.1.10
   L-homocysteine + S-Methyl-L-methionine -> H+ + 2 L-methionine  (cytoplasm)
   Genes: LBKG_RS03730 or mmuM or LBKG_RS03790

8. 5 methyltetrahydropteroyltriglutamate homocysteine S methyltransferase, EC 2.1.1.14
   5 Methyltetrahydropteroyltri L glutamate + L-homocysteine -> L-methionine + Tetrahydropteroyltri L glutamate  (cytoplasm)
   Genes: WP_005727432.1

9. S-adenosylhomocysteine nucleosidase reversible, EC 3.2.2.9
   S-Adenosyl-L-homocysteine + H2O <-> Adenine + S-Ribosyl-L-homocysteine  (cytoplasm)
   Genes: LBKG_RS04665 and LBKG_RS04665

10. S-ribosylhomocysteine cleavage enzyme, EC 4.4.1.21
   S-Ribosyl-L-homocysteine -> 4,5-dihydroxy-2,3-pentanedione + L-homocysteine  (cytoplasm)
   Genes: LBKG_RS01030

11. L-Serine Ammonia-Lyase Ec:4.3.1.17
   L-serine -> Ammonium + Pyruvate  (cytoplasm)
   Genes: LBKG_RS08525 and LBKG_RS08530

Subsystem: Methionine and cysteine metabolism